# Phenylalanine, tyrosine and tryptophan biosynthesis - Rhodospirillum rubrum F11
KEGG pathway rrf00400
Organism: Rhodospirillum rubrum F11 (Prokaryotes > Bacteria > Alphaproteobacteria > Rhodospirillum)
Derived from the reference map by orthology, which does not show that the pathway is active here.
Class: Metabolism > Amino acid metabolism

[Shikimate pathway, phosphoenolpyruvate + erythrose-4P => chorismate (module M00022, complete in this genome)]
1) Phosphoenolpyruvate + D-Erythrose 4-phosphate => 2-Dehydro-3-deoxy-D-arabino-heptonate 7-phosphate. Phosphoenolpyruvate + D-Erythrose 4-phosphate + H2O <=> 2-Dehydro-3-deoxy-D-arabino-heptonate 7-phosphate + Orthophosphate (R01826, EC 2.5.1.54). Catalysed by 3-deoxy-7-phosphoheptulonate synthase: F11_03500.
2) 2-Dehydro-3-deoxy-D-arabino-heptonate 7-phosphate => 3-Dehydroquinate. 2-Dehydro-3-deoxy-D-arabino-heptonate 7-phosphate <=> 3-Dehydroquinate + Orthophosphate (R03083, EC 4.2.3.4). Catalysed by 3-dehydroquinate synthase: F11_19140.
3) 3-Dehydroquinate <=> 3-Dehydroshikimate. 3-Dehydroquinate <=> 3-Dehydroshikimate + H2O (R03084, EC 4.2.1.10). Catalysed by 3-dehydroquinate dehydratase II: F11_12500.
4) 3-Dehydroshikimate <=> Shikimate. Shikimate + NADP+ <=> 3-Dehydroshikimate + NADPH + H+ (R02413, EC 1.1.1.25). Catalysed by shikimate dehydrogenase: aroE (F11_18490).
5) Shikimate => Shikimate 3-phosphate. ATP + Shikimate <=> ADP + Shikimate 3-phosphate (R02412, EC 2.7.1.71). Catalysed by shikimate kinase: F11_19135.
6) Shikimate 3-phosphate <=> 5-O-(1-Carboxyvinyl)-3-phosphoshikimate. Phosphoenolpyruvate + Shikimate 3-phosphate <=> Orthophosphate + 5-O-(1-Carboxyvinyl)-3-phosphoshikimate (R03460, EC 2.5.1.19). Catalysed by 3-phosphoshikimate 1-carboxyvinyltransferase: F11_01490.
7) 5-O-(1-Carboxyvinyl)-3-phosphoshikimate => Chorismate. 5-O-(1-Carboxyvinyl)-3-phosphoshikimate <=> Chorismate + Orthophosphate (R01714, EC 4.2.3.5). Catalysed by chorismate synthase: F11_13480.

[Tryptophan biosynthesis, chorismate => tryptophan (module M00023, complete in this genome)]
1) Chorismate => Anthranilate. Chorismate + Ammonia <=> Anthranilate + Pyruvate + H2O (R00985, EC 4.1.3.27). Catalysed by anthranilate synthase component I: F11_09720; anthranilate synthase component II: F11_09740; anthranilate synthase: F11_18155. Alternatively: Chorismate + L-Glutamine <=> Anthranilate + Pyruvate + L-Glutamate (R00986, EC 4.1.3.27). Catalysed by anthranilate synthase component I: F11_09720; anthranilate synthase component II: F11_09740; anthranilate synthase: F11_18155.
2) Anthranilate <=> N-(5-Phospho-D-ribosyl)anthranilate. N-(5-Phospho-D-ribosyl)anthranilate + Diphosphate <=> Anthranilate + 5-Phospho-alpha-D-ribose 1-diphosphate (R01073, EC 2.4.2.18). Catalysed by anthranilate phosphoribosyltransferase: trpD (F11_09745).
3) N-(5-Phospho-D-ribosyl)anthranilate <=> 1-(2-Carboxyphenylamino)-1-deoxy-D-ribulose 5-phosphate (R03509, EC 5.3.1.24). Catalysed by phosphoribosylanthranilate isomerase: F11_17550.
4) 1-(2-Carboxyphenylamino)-1-deoxy-D-ribulose 5-phosphate <=> Indoleglycerol phosphate. 1-(2-Carboxyphenylamino)-1-deoxy-D-ribulose 5-phosphate <=> Indoleglycerol phosphate + CO2 + H2O (R03508, EC 4.1.1.48). Catalysed by indole-3-glycerol phosphate synthase: F11_09750.
5) Indoleglycerol phosphate <=> L-Tryptophan. L-Serine + Indoleglycerol phosphate <=> L-Tryptophan + D-Glyceraldehyde 3-phosphate + H2O (R02722, EC 4.2.1.20). Catalysed by tryptophan synthase alpha chain: F11_17565; tryptophan synthase beta chain: F11_17560; tryptophan synthase beta chain: F11_10170.

[Further reactions]
- Prephenate => Phenylpyruvate. Prephenate <=> Phenylpyruvate + H2O + CO2 (R01373, EC 4.2.1.51). Catalysed by prephenate dehydratase: F11_16200.
- Phenylpyruvate <=> L-Phenylalanine. L-Phenylalanine + 2-Oxoglutarate <=> Phenylpyruvate + L-Glutamate (R00694, EC 2.6.1.1, 2.6.1.9). Catalysed by aspartate aminotransferase: F11_05855; histidinol-phosphate aminotransferase: F11_16725.
- Prephenate <=> 3-(4-Hydroxyphenyl)pyruvate. Prephenate + NAD+ <=> 3-(4-Hydroxyphenyl)pyruvate + CO2 + NADH + H+ (R01728, EC 1.3.1.12). Catalysed by cyclohexadieny/prephenate dehydrogenase: F11_16720; prephenate dehydrogenase: F11_05005.
- 3-(4-Hydroxyphenyl)pyruvate <=> L-Tyrosine. L-Tyrosine + 2-Oxoglutarate <=> 3-(4-Hydroxyphenyl)pyruvate + L-Glutamate (R00734, EC 2.6.1.1, 2.6.1.9). Catalysed by aspartate aminotransferase: F11_05855; histidinol-phosphate aminotransferase: F11_16725.
- L-Arogenate => L-Tyrosine. L-Arogenate + NAD+ <=> L-Tyrosine + CO2 + NADH + H+ (R00732, EC 1.3.1.43). Catalysed by cyclohexadieny/prephenate dehydrogenase: F11_16720.
- L-Arogenate => L-Phenylalanine. L-Arogenate <=> L-Phenylalanine + H2O + CO2 (R00691, EC 4.2.1.51). Catalysed by prephenate dehydratase: F11_16200.
- Indoleglycerol phosphate <=> Indole. Indoleglycerol phosphate <=> Indole + D-Glyceraldehyde 3-phosphate (R02340, EC 4.2.1.20). Catalysed by tryptophan synthase alpha chain: F11_17565; tryptophan synthase beta chain: F11_17560; tryptophan synthase beta chain: F11_10170.
- Indole => L-Tryptophan. L-Serine + Indole <=> L-Tryptophan + H2O (R00674, EC 4.2.1.20). Catalysed by tryptophan synthase alpha chain: F11_17565; tryptophan synthase beta chain: F11_17560; tryptophan synthase beta chain: F11_10170.

[Modules complete in this genome]
- Shikimate pathway, phosphoenolpyruvate + erythrose-4P => chorismate (M00022)
- Tryptophan biosynthesis, chorismate => tryptophan (M00023)
